Organism: Subdoligranulum variabile DSM 15176
Category: Metabolite Pathway / Metabolic
Propagated by homology from SMP0002076

Summary
Most bacteria, including Escherichia coli, are composed of murein which protects and stabilizes the cell wall. Over half of the murein is broken down by Escherichia coli and recycled for the next generation. The main muropeptide is GlcNAc-anhydro-N-acetylmuramic acid (anhMurNAc)-l-Ala-γ-d-Glu-meso-Dap-d-Ala which enters the cytoplasm by AmpG protein. The peptide is then released from the muropeptide. 1,6-Anhydro-N-acetylmuramic acid (anhMurNAc) is recycled by its conversion to N-acetylglucosamine-phosphate (GlcNAc-P). The sugar is phosphorylated by anhydro-N-acetylmuramic acid kinase (AnmK) to produce MurNAc-P. Etherase cleaves MurNAc-P to produce N-acetyl-D-glucosamine 6-phosphate. The product can undergo further degradation or be recycled into peptidoglycan monomers. The pathway's final product is a peptidoglycan biosynthesis precursor, UDP-N-acetyl-α-D-muramate. The enzyme muropeptide ligase (mpl), attaches the recovered Ala-Glu-DAP tripeptide to the precursor UDP-N-acetyl-α-D-muramate to return to the peptide to the peptidoglycan biosynthetic pathway to synthesize the cell wall.

Pathway: 1,6-Anhydro-N-acetylmuramic Acid Recycling (SMP0700946)